Metabolic pathways - Candidatus Chlamydia sanziniae (part 3 of 3)
KEGG pathway csaz01100
Organism: Candidatus Chlamydia sanziniae (Prokaryotes > Bacteria > Chlamydiota > Chlamydia)
Derived from the reference map by orthology, which does not show that the pathway is active here.

## Further reactions
Dephospho-CoA <=> CoA. ATP + Dephospho-CoA <=> ADP + CoA (R00130, EC 2.7.1.24). Catalysed by dephospho-CoA kinase: Cs308_0239.
8-Amino-7-(carboxyamino)nonanoate <=> Dethiobiotin. 8-Amino-7-(carboxyamino)nonanoate + ATP <=> Dethiobiotin + ADP + Orthophosphate (R12934, EC 6.3.3.3). Catalysed by dethiobiotin synthetase: Cs308_0664.
N-Acetyl-alpha-D-galactosamine 1-phosphate <=> UDP-N-acetyl-D-galactosamine. UTP + N-Acetyl-alpha-D-galactosamine 1-phosphate <=> Diphosphate + UDP-N-acetyl-D-galactosamine (R10183, EC 2.7.7.83). Catalysed by UDP-N-acetylglucosamine/UDP-N-acetylgalactosamine diphosphorylase: Cs308_0481.
ADP <=> ATP. ATP + NDP <=> ADP + Nucleoside triphosphate (R00331, EC 2.7.4.6). Catalysed by nucleoside-diphosphate kinase: Cs308_0248.
L-Arginine <=> Agmatine. L-Arginine <=> Agmatine + CO2 (R00566, EC 4.1.1.19). Catalysed by arginine decarboxylase: Cs308_0654.
Sulfite <=> Hydrogen sulfide. Hydrogen sulfide + 3 NADP+ + 3 H2O <=> Sulfite + 3 NADPH + 3 H+ (R00858, EC 1.8.1.2). Catalysed by sulfite reductase (NADPH) flavoprotein alpha-component: Cs308_0172.
Dihydrolipoylprotein <=> Lipoylprotein. Dihydrolipoylprotein + NAD+ <=> Lipoylprotein + NADH + H+ (R03815, EC 1.8.1.4). Catalysed by dihydrolipoyl dehydrogenase: Cs308_0459.
sn-Glycerol 3-phosphate <=> 1-Acyl-sn-glycerol 3-phosphate. sn-Glycerol 3-phosphate + Acyl-CoA <=> 1-Acyl-sn-glycerol 3-phosphate + CoA (R00851, EC 2.3.1.15). Catalysed by glycerol-3-phosphate O-acyltransferase: Cs308_0582.
Phenylpyruvate <=> L-Phenylalanine. L-Phenylalanine + 2-Oxoglutarate <=> Phenylpyruvate + L-Glutamate (R00694, EC 2.6.1.1). Catalysed by aspartate aminotransferase: Cs308_0372.
Starch <=> D-Glucose 1-phosphate. Starch + Orthophosphate <=> Amylose + D-Glucose 1-phosphate (R02111, EC 2.4.1.1). Catalysed by glycogen phosphorylase: Cs308_0880; 4-alpha-glucanotransferase: Cs308_0900.
2-Oxoadipate <=> Glutaryl-CoA. 2-Oxoadipate + CoA + NAD+ <=> Glutaryl-CoA + CO2 + NADH + H+ (R01933, EC 1.2.1.-). Catalysed by dihydrolipoyl dehydrogenase: Cs308_0459; 2-oxoglutarate dehydrogenase E2 component (dihydrolipoamide succinyltransferase): Cs308_0151.
Malonyl-[acyl-carrier protein] + Hexadecanoyl-[acp] <=> 3-Oxostearoyl-[acp]. Hexadecanoyl-[acp] + Malonyl-[acyl-carrier protein] <=> 3-Oxostearoyl-[acp] + Acyl-carrier protein + CO2 (R07762, EC 2.3.1.179). Catalysed by 3-oxoacyl-[acyl-carrier-protein] synthase II: Cs308_0544.
3-Oxostearoyl-[acp] <=> (3R)-3-Hydroxyoctadecanoyl-[acyl-carrier protein]. 3-Oxostearoyl-[acp] + NADPH + H+ <=> (3R)-3-Hydroxyoctadecanoyl-[acyl-carrier protein] + NADP+ (R07763, EC 1.1.1.100). Catalysed by 3-oxoacyl-[acyl-carrier protein] reductase: Cs308_0868.
(3R)-3-Hydroxyoctadecanoyl-[acyl-carrier protein] <=> (2E)-Octadecenoyl-[acp]. (3R)-3-Hydroxyoctadecanoyl-[acyl-carrier protein] <=> (2E)-Octadecenoyl-[acp] + H2O (R07764, EC 2.3.1.-, 4.2.1.-). Catalysed by 3-hydroxyacyl-[acyl-carrier-protein] dehydratase: Cs308_0282.
(2E)-Octadecenoyl-[acp] <=> Octadecanoyl-[acyl-carrier protein]. (2E)-Octadecenoyl-[acp] + NADH + H+ <=> Octadecanoyl-[acyl-carrier protein] + NAD+ (R07765, EC 1.3.1.9). Catalysed by enoyl-[acyl-carrier protein] reductase I: Cs308_0968.
Octanoic acid <=> [Lipoyl-carrier protein E2]-N6-octanoyl-L-lysine. ATP + Octanoic acid + Lipoyl-carrier protein E2 <=> [Lipoyl-carrier protein E2]-N6-octanoyl-L-lysine + AMP + Diphosphate (R12429, EC 6.3.1.20). Catalysed by lipoate---protein ligase: Cs308_0247.
CoA <=> Acyl-carrier protein. CoA + Apo-[acyl-carrier protein] <=> Adenosine 3',5'-bisphosphate + Acyl-carrier protein (R01625, EC 2.7.8.7). Catalysed by holo-[acyl-carrier protein] synthase: Cs308_0886.
(4R)-4-Hydroxy-2-oxoglutarate <=> L-erythro-4-Hydroxyglutamate. L-erythro-4-Hydroxyglutamate + 2-Oxoglutarate <=> (4R)-4-Hydroxy-2-oxoglutarate + L-Glutamate (R05052, EC 2.6.1.1). Catalysed by aspartate aminotransferase: Cs308_0372.
alpha-D-Ribose 1,2-cyclic phosphate 5-phosphate <=> D-Ribose 1,5-bisphosphate. alpha-D-Ribose 1,2-cyclic phosphate 5-phosphate + H2O <=> D-Ribose 1,5-bisphosphate (R10205, EC 3.1.4.55). Catalysed by phosphoribosyl 1,2-cyclic phosphate phosphodiesterase: Cs308_0095.
Pyruvate <=> Acetyl-CoA. Pyruvate + CoA + NAD+ <=> Acetyl-CoA + CO2 + NADH + H+ (R00209, EC 1.2.1.104). Catalysed by pyruvate dehydrogenase E1 component subunit alpha: Cs308_0877; pyruvate dehydrogenase E1 component subunit beta: Cs308_0878; dihydrolipoyl dehydrogenase: Cs308_0459; pyruvate dehydrogenase E2 component (dihydrolipoyllysine-residue acetyltransferase): Cs308_0879.
L-Cysteate <=> 3-Sulfopyruvate. L-Cysteate + 2-Oxoglutarate <=> 3-Sulfopyruvate + L-Glutamate (R02433, EC 2.6.1.1). Catalysed by aspartate aminotransferase: Cs308_0372.
D-Alanine <=> D-Alanyl-D-alanine. ATP + 2 D-Alanine <=> ADP + Orthophosphate + D-Alanyl-D-alanine (R01150, EC 6.3.2.4). Catalysed by D-alanine-D-alanine ligase: Cs308_0534.
3-Sulfinylpyruvate <=> 3-Sulfino-L-alanine. 3-Sulfino-L-alanine + 2-Oxoglutarate <=> 3-Sulfinylpyruvate + L-Glutamate (R02619, EC 2.6.1.1). Catalysed by aspartate aminotransferase: Cs308_0372.
L-Cysteine + [Enzyme]-cysteine <=> [Enzyme]-S-sulfanylcysteine. [Enzyme]-cysteine + L-Cysteine <=> [Enzyme]-S-sulfanylcysteine + L-Alanine (R07460, EC 2.8.1.7). Catalysed by cysteine desulfurase: Cs308_0486.
Mercaptopyruvate <=> L-Cysteine. L-Cysteine + 2-Oxoglutarate <=> Mercaptopyruvate + Glutamate (R00896, EC 2.6.1.1). Catalysed by aspartate aminotransferase: Cs308_0372.
Phosphoenolpyruvate <=> Pyruvate. Nucleoside triphosphate + Pyruvate <=> NDP + Phosphoenolpyruvate (R02320, EC 2.7.1.40). Catalysed by pyruvate kinase: Cs308_0712.
2-Oxoglutarate <=> Succinyl-CoA. 2-Oxoglutarate + CoA + NAD+ <=> Succinyl-CoA + CO2 + NADH + H+ (R08549, EC 1.2.1.105). Catalysed by 2-oxoglutarate dehydrogenase E1 component: Cs308_0942; dihydrolipoyl dehydrogenase: Cs308_0459; 2-oxoglutarate dehydrogenase E2 component (dihydrolipoamide succinyltransferase): Cs308_0151.
Itaconate <=> Itaconyl-CoA. ATP + Itaconate + CoA <=> ADP + Orthophosphate + Itaconyl-CoA (R02404, EC 6.2.1.5). Catalysed by succinyl-CoA synthetase alpha subunit: Cs308_0597; succinyl-CoA synthetase beta subunit: Cs308_0596.
D-Fructose 6-phosphate <=> D-Fructose 1,6-bisphosphate. Diphosphate + D-Fructose 6-phosphate <=> Orthophosphate + D-Fructose 1,6-bisphosphate (R00764, EC 2.7.1.90). Catalysed by diphosphate-dependent phosphofructokinase: Cs308_0769.
GDP <=> GTP. GTP + Pyruvate <=> GDP + Phosphoenolpyruvate (R00430, EC 2.7.1.40). Catalysed by pyruvate kinase: Cs308_0712.
Xanthosine 5'-phosphate <=> Xanthosine. Xanthosine 5'-phosphate + H2O <=> Xanthosine + Orthophosphate (R02719, EC 3.1.3.5). Catalysed by 5'/3'-nucleotidase: Cs308_0839.
dGTP <=> dGMP. dGTP + H2O <=> dGMP + Diphosphate (R01855, EC 3.6.1.-). Catalysed by XTP/dITP diphosphohydrolase: Cs308_0405.
Deoxyguanosine <=> dGMP. dGMP + H2O <=> Deoxyguanosine + Orthophosphate (R01968, EC 3.1.3.5). Catalysed by 5'/3'-nucleotidase: Cs308_0839.
Dihydrofolate <=> Folate. Dihydrofolate + NAD+ <=> Folate + NADH + H+ (R02235, EC 1.5.1.3). Catalysed by dihydrofolate reductase: Cs308_0391.
Folate <=> Tetrahydrofolate. Tetrahydrofolate + 2 NAD+ <=> Folate + 2 NADH + 2 H+ (R00937, EC 1.5.1.3). Catalysed by dihydrofolate reductase: Cs308_0391.
Folinic acid <=> 5,10-Methenyltetrahydrofolate. ATP + Folinic acid + H+ <=> ADP + Orthophosphate + 5,10-Methenyltetrahydrofolate (R02301, EC 6.3.3.2). Catalysed by 5-formyltetrahydrofolate cyclo-ligase: Cs308_0394.
Tetrahydrofolate <=> 10-Formyltetrahydrofolate. L-Methionyl-tRNA + 10-Formyltetrahydrofolate <=> Tetrahydrofolate + N-Formylmethionyl-tRNA (R03940, EC 2.1.2.9). Catalysed by methionyl-tRNA formyltransferase: Cs308_0280.
Folate <=> Tetrahydrofolate. Tetrahydrofolate + 2 NADP+ <=> Folate + 2 NADPH + 2 H+ (R00940, EC 1.5.1.3). Catalysed by dihydrofolate reductase: Cs308_0391.
Dihydrofolate <=> Folate. Dihydrofolate + NADP+ <=> Folate + NADPH + H+ (R02236, EC 1.5.1.3). Catalysed by dihydrofolate reductase: Cs308_0391.
AMP <=> Adenine. AMP + H2O <=> Adenine + D-Ribose 5-phosphate (R00182, EC 3.2.2.4). Catalysed by AMP nucleosidase: Cs308_0522.
Adenosine <=> Adenine. Adenosine + Orthophosphate <=> Adenine + alpha-D-Ribose 1-phosphate (R01561, EC 2.4.2.1). Catalysed by purine-nucleoside/S-methyl-5'-thioadenosine phosphorylase / adenosine deaminase: Cs308_0937.
dATP <=> dADP. dATP + Pyruvate <=> dADP + Phosphoenolpyruvate (R01138, EC 2.7.1.40). Catalysed by pyruvate kinase: Cs308_0712.
dAMP <=> Deoxyadenosine. dAMP + H2O <=> Deoxyadenosine + Orthophosphate (R02088, EC 3.1.3.5). Catalysed by 5'/3'-nucleotidase: Cs308_0839.
Dimethylallyl diphosphate <=> tRNA containing 6-isopentenyladenosine. Dimethylallyl diphosphate + tRNA adenine <=> Diphosphate + tRNA containing 6-isopentenyladenosine (R01122, EC 2.5.1.75). Catalysed by tRNA dimethylallyltransferase: Cs308_0539.
3-Methyl-2-oxobutanoic acid <=> L-Valine. L-Valine + H2O + NAD+ <=> 3-Methyl-2-oxobutanoic acid + Ammonia + NADH + H+ (R01434, EC 1.4.1.9). Catalysed by leucine dehydrogenase: Cs308_0547.
3-Methyl-2-oxobutanoic acid <=> [Dihydrolipoyllysine-residue (2-methylpropanoyl)transferase] S-(2-methylpropanoyl)dihydrolipoyllysine. 3-Methyl-2-oxobutanoic acid + Enzyme N6-(lipoyl)lysine <=> [Dihydrolipoyllysine-residue (2-methylpropanoyl)transferase] S-(2-methylpropanoyl)dihydrolipoyllysine + CO2 (R01701, EC 1.2.4.4). Catalysed by 2-oxoisovalerate dehydrogenase E1 component: Cs308_0022.
2-Oxobutanoate <=> 2-(alpha-Hydroxypropyl)thiamine diphosphate. 2-Oxobutanoate + Thiamin diphosphate <=> 2-(alpha-Hydroxypropyl)thiamine diphosphate + CO2 (R10996, EC 1.2.4.4). Catalysed by 2-oxoisovalerate dehydrogenase E1 component: Cs308_0022.
2-(alpha-Hydroxypropyl)thiamine diphosphate <=> Enzyme N6-(S-propyldihydrolipoyl)lysine. 2-(alpha-Hydroxypropyl)thiamine diphosphate + Enzyme N6-(lipoyl)lysine <=> Enzyme N6-(S-propyldihydrolipoyl)lysine + Thiamin diphosphate (R10997, EC 1.2.4.4). Catalysed by 2-oxoisovalerate dehydrogenase E1 component: Cs308_0022.
(S)-3-Methyl-2-oxopentanoic acid <=> L-Isoleucine. L-Isoleucine + NAD+ + H2O <=> (S)-3-Methyl-2-oxopentanoic acid + Ammonia + NADH + H+ (R02196, EC 1.4.1.9). Catalysed by leucine dehydrogenase: Cs308_0547.
(S)-3-Methyl-2-oxopentanoic acid <=> [Dihydrolipoyllysine-residue (2-methylpropanoyl)transferase] S-(2-methylbutanoyl)dihydrolipoyllysine. (S)-3-Methyl-2-oxopentanoic acid + Enzyme N6-(lipoyl)lysine <=> [Dihydrolipoyllysine-residue (2-methylpropanoyl)transferase] S-(2-methylbutanoyl)dihydrolipoyllysine + CO2 (R04225, EC 1.2.4.4). Catalysed by 2-oxoisovalerate dehydrogenase E1 component: Cs308_0022.
D-Fructose 1-phosphate <=> Glycerone phosphate. D-Fructose 1-phosphate <=> Glycerone phosphate + D-Glyceraldehyde (R02568, EC 4.1.2.13). Catalysed by fructose-bisphosphate aldolase, class I: Cs308_0856.
CTP <=> CMP. CTP + H2O <=> CMP + Diphosphate (R00515, EC 3.6.1.-). Catalysed by nucleoside triphosphate pyrophosphatase: Cs308_0032.
CMP <=> Cytidine. CMP + H2O <=> Cytidine + Orthophosphate (R00511, EC 3.1.3.5). Catalysed by 5'/3'-nucleotidase: Cs308_0839.
CDP <=> CMP. ATP + CMP <=> ADP + CDP (R00512, EC 2.7.4.25). Catalysed by CMP/dCMP kinase: Cs308_0195.
dCTP <=> dUTP. dCTP + H2O <=> dUTP + Ammonia (R02325, EC 3.5.4.13). Catalysed by dCTP deaminase: Cs308_0954.
dUDP <=> dUMP. ATP + dUMP <=> ADP + dUDP (R02098, EC 2.7.4.9). Catalysed by dTMP kinase: Cs308_0848.
L-Serine <=> 5,10-Methylenetetrahydromethanopterin. L-Serine + 5,6,7,8-Tetrahydromethanopterin <=> 5,10-Methylenetetrahydromethanopterin + Glycine + H2O (R09099, EC 2.1.2.1). Catalysed by glycine hydroxymethyltransferase: Cs308_0145.
Uroporphyrinogen I <=> Coproporphyrinogen I. Uroporphyrinogen I <=> Coproporphyrinogen I + 4 CO2 (R04972, EC 4.1.1.37). Catalysed by uroporphyrinogen decarboxylase: Cs308_0518.
UMP <=> UTP. UTP + H2O <=> UMP + Diphosphate (R00662, EC 3.6.1.-). Catalysed by nucleoside triphosphate pyrophosphatase: Cs308_0032.
UMP <=> Uridine. UMP + H2O <=> Uridine + Orthophosphate (R00963, EC 3.1.3.5). Catalysed by 5'/3'-nucleotidase: Cs308_0839.
2-Polyprenyl-6-methoxy-1,4-benzoquinone <=> 2-Polyprenyl-3-methyl-6-methoxy-1,4-benzoquinone. 2-Polyprenyl-6-methoxy-1,4-benzoquinone + S-Adenosyl-L-methionine <=> 2-Polyprenyl-3-methyl-6-methoxy-1,4-benzoquinone + S-Adenosyl-L-homocysteine (R08774). Catalysed by demethylmenaquinone methyltransferase / 2-methoxy-6-polyprenyl-1,4-benzoquinol methylase: Cs308_0140.
Links Ubiquinol and Ubiquinone. 2 Ubiquinol + Oxygen + 4 H+ <=> 2 Ubiquinone + 2 H2O + 4 H+ (R11325, EC 7.1.1.7). Catalysed by cytochrome bd ubiquinol oxidase subunit I: Cs308_0717; cytochrome bd ubiquinol oxidase subunit II: Cs308_0718.
meso-2,6-Diaminoheptanedioate <=> UDP-N-acetylmuramoyl-L-alanyl-gamma-D-glutamyl-meso-2,6-diaminopimelate. ATP + UDP-N-acetylmuramoyl-L-alanyl-D-glutamate + meso-2,6-Diaminoheptanedioate <=> ADP + Orthophosphate + UDP-N-acetylmuramoyl-L-alanyl-gamma-D-glutamyl-meso-2,6-diaminopimelate (R02788, EC 6.3.2.13). Catalysed by UDP-N-acetylmuramoyl-L-alanyl-D-glutamate--2,6-diaminopimelate ligase: Cs308_0980.
UDP-N-acetylmuramoyl-L-alanyl-gamma-D-glutamyl-meso-2,6-diaminopimelate <=> UDP-N-acetylmuramoyl-L-alanyl-D-glutamyl-6-carboxy-L-lysyl-D-alanyl-D-alanine. ATP + UDP-N-acetylmuramoyl-L-alanyl-gamma-D-glutamyl-meso-2,6-diaminopimelate + D-Alanyl-D-alanine <=> ADP + Orthophosphate + UDP-N-acetylmuramoyl-L-alanyl-D-glutamyl-6-carboxy-L-lysyl-D-alanyl-D-alanine (R04617, EC 6.3.2.10). Catalysed by UDP-N-acetylmuramoyl-tripeptide--D-alanyl-D-alanine ligase: Cs308_0528.
UDP-N-acetylmuramoyl-L-alanyl-D-glutamyl-6-carboxy-L-lysyl-D-alanyl-D-alanine <=> Undecaprenyl-diphospho-N-acetylmuramoyl-L-alanyl-D-glutamyl-meso-2,6-diaminopimeloyl-D-alanyl-D-alanine. UDP-N-acetylmuramoyl-L-alanyl-D-glutamyl-6-carboxy-L-lysyl-D-alanyl-D-alanine + di-trans,poly-cis-Undecaprenyl phosphate <=> UMP + Undecaprenyl-diphospho-N-acetylmuramoyl-L-alanyl-D-glutamyl-meso-2,6-diaminopimeloyl-D-alanyl-D-alanine (R05630, EC 2.7.8.13). Catalysed by phospho-N-acetylmuramoyl-pentapeptide-transferase: Cs308_0529.
Undecaprenyl-diphospho-N-acetylmuramoyl-L-alanyl-D-glutamyl-meso-2,6-diaminopimeloyl-D-alanyl-D-alanine <=> Undecaprenyl-diphospho-N-acetylmuramoyl-(N-acetylglucosamine)-L-alanyl-D-glutamyl-meso-2,6-diaminopimeloyl-D-alanyl-D-alanine. Undecaprenyl-diphospho-N-acetylmuramoyl-L-alanyl-D-glutamyl-meso-2,6-diaminopimeloyl-D-alanyl-D-alanine + UDP-N-acetyl-alpha-D-glucosamine <=> Undecaprenyl-diphospho-N-acetylmuramoyl-(N-acetylglucosamine)-L-alanyl-D-glutamyl-meso-2,6-diaminopimeloyl-D-alanyl-D-alanine + UDP (R05032, EC 2.4.1.227). Catalysed by UDP-N-acetylglucosamine--N-acetylmuramyl-(pentapeptide) pyrophosphoryl-undecaprenol N-acetylglucosamine transferase: Cs308_0533.
Nicotinate D-ribonucleotide <=> Nicotinate D-ribonucleoside. Nicotinate D-ribonucleotide + H2O <=> Nicotinate D-ribonucleoside + Orthophosphate (R03346, EC 3.1.3.5). Catalysed by 5'/3'-nucleotidase: Cs308_0839.
dGDP <=> dGTP. dGTP + Pyruvate <=> dGDP + Phosphoenolpyruvate (R01858, EC 2.7.1.40). Catalysed by pyruvate kinase: Cs308_0712.
dGDP <=> dGMP. ATP + dGMP <=> ADP + dGDP (R02090, EC 2.7.4.8). Catalysed by guanylate kinase: Cs308_0735.
dCDP <=> dCMP. ATP + dCMP <=> ADP + dCDP (R01665, EC 2.7.4.25). Catalysed by CMP/dCMP kinase: Cs308_0195.
4-Methyl-2-oxopentanoate <=> L-Leucine. L-Leucine + H2O + NAD+ <=> 4-Methyl-2-oxopentanoate + Ammonia + NADH + H+ (R01088, EC 1.4.1.9). Catalysed by leucine dehydrogenase: Cs308_0547.
Links Enzyme N6-(lipoyl)lysine + 4-Methyl-2-oxopentanoate and [Dihydrolipoyllysine-residue (2-methylpropanoyl)transferase] S-(3-methylbutanoyl)dihydrolipoyllysine. 4-Methyl-2-oxopentanoate + Enzyme N6-(lipoyl)lysine <=> [Dihydrolipoyllysine-residue (2-methylpropanoyl)transferase] S-(3-methylbutanoyl)dihydrolipoyllysine + CO2 (R01702, EC 1.2.4.4). Catalysed by 2-oxoisovalerate dehydrogenase E1 component: Cs308_0022.
dTTP <=> dTMP. dTTP + H2O <=> dTMP + Diphosphate (R11323, EC 3.6.1.-). Catalysed by nucleoside triphosphate pyrophosphatase: Cs308_0032.
Thymidine <=> dTMP. dTMP + H2O <=> Thymidine + Orthophosphate (R01569, EC 3.1.3.5). Catalysed by 5'/3'-nucleotidase: Cs308_0839.
7,8-Diaminononanoate <=> 8-Amino-7-(carboxyamino)nonanoate. 7,8-Diaminononanoate + CO2 <=> 8-Amino-7-(carboxyamino)nonanoate (R12933, EC 6.3.3.3). Catalysed by dethiobiotin synthetase: Cs308_0664.
Biotin <=> Biotinyl-5'-AMP. ATP + Biotin <=> Diphosphate + Biotinyl-5'-AMP (R01074, EC 6.3.4.15). Catalysed by BirA family transcriptional regulator, biotin operon repressor / biotin---[acetyl-CoA-carboxylase] ligase: Cs308_0491.
Biotinyl-5'-AMP <=> Holo-[carboxylase]. Biotinyl-5'-AMP + Apo-[carboxylase] <=> AMP + Holo-[carboxylase] (R05145, EC 6.3.4.15). Catalysed by BirA family transcriptional regulator, biotin operon repressor / biotin---[acetyl-CoA-carboxylase] ligase: Cs308_0491.
Maltose <=> D-Glucose. Amylose + n D-Glucose <=> n Maltose (R05196, EC 2.4.1.25). Catalysed by 4-alpha-glucanotransferase: Cs308_0900.
Tetrahydrobiopterin <=> 7,8-Dihydrobiopterin. Tetrahydrobiopterin + NADP+ <=> 7,8-Dihydrobiopterin + NADPH + H+ (R11765, EC 1.5.1.3). Catalysed by dihydrofolate reductase: Cs308_0391.
Reduced FMN <=> Prenylated FMNH2. Dimethylallyl phosphate + Reduced FMN <=> Prenylated FMNH2 + Orthophosphate (R11225, EC 2.5.1.129). Catalysed by flavin prenyltransferase: Cs308_0841.
D-Tagatose 6-phosphate <=> D-Tagatose 1,6-bisphosphate. D-Tagatose 6-phosphate + ATP <=> D-Tagatose 1,6-bisphosphate + ADP (R03236, EC 2.7.1.11). Catalysed by 6-phosphofructokinase 1: Cs308_0776.
D-Tagatose 6-phosphate <=> D-Tagatose 1,6-bisphosphate. CTP + D-Tagatose 6-phosphate <=> CDP + D-Tagatose 1,6-bisphosphate (R03237, EC 2.7.1.11). Catalysed by 6-phosphofructokinase 1: Cs308_0776.
D-Tagatose 6-phosphate <=> D-Tagatose 1,6-bisphosphate. UTP + D-Tagatose 6-phosphate <=> UDP + D-Tagatose 1,6-bisphosphate (R03238, EC 2.7.1.11). Catalysed by 6-phosphofructokinase 1: Cs308_0776.
D-Tagatose 6-phosphate <=> D-Tagatose 1,6-bisphosphate. ITP + D-Tagatose 6-phosphate <=> IDP + D-Tagatose 1,6-bisphosphate (R03239, EC 2.7.1.11). Catalysed by 6-phosphofructokinase 1: Cs308_0776.
3'-Phosphoadenylyl sulfate <=> Adenylyl sulfate. 3'-Phosphoadenylyl sulfate + H2O <=> Adenylyl sulfate + Orthophosphate (R00508, EC 3.1.3.7). Catalysed by 3'(2'), 5'-bisphosphate nucleotidase: Cs308_0548.
sn-Glycerol 3-phosphate <=> Glycerone phosphate. sn-Glycerol 3-phosphate + NAD+ <=> Glycerone phosphate + NADH + H+ (R00842, EC 1.1.1.94). Catalysed by glycerol-3-phosphate dehydrogenase (NAD(P)+): Cs308_0480.
sn-Glycerol 3-phosphate <=> Glycerone phosphate. sn-Glycerol 3-phosphate + NADP+ <=> Glycerone phosphate + NADPH + H+ (R00844, EC 1.1.1.94). Catalysed by glycerol-3-phosphate dehydrogenase (NAD(P)+): Cs308_0480.
D-Glucose 6-phosphate <=> D-Fructose 6-phosphate (R00771, EC 5.3.1.9). Catalysed by glucose-6-phosphate isomerase: Cs308_0648.
Cys-Gly <=> Glycine + L-Cysteine. Cys-Gly + H2O <=> L-Cysteine + Glycine (R00899, EC 3.4.11.1). Catalysed by leucyl aminopeptidase: Cs308_0948.
R-S-Cysteinylglycine <=> S-Substituted L-cysteine. R-S-Cysteinylglycine + H2O <=> S-Substituted L-cysteine + Glycine (R04951, EC 3.4.11.1). Catalysed by leucyl aminopeptidase: Cs308_0948.
ITP <=> IMP. ITP + H2O <=> IMP + Diphosphate (R00720, EC 3.6.1.66). Catalysed by XTP/dITP diphosphohydrolase: Cs308_0405.
ITP <=> IDP. ATP + IDP <=> ADP + ITP (R00722, EC 2.7.4.6). Catalysed by nucleoside-diphosphate kinase: Cs308_0248.
Acyl-[acyl-carrier protein] <=> trans-2,3-Dehydroacyl-[acyl-carrier protein]. Acyl-[acyl-carrier protein] + NADP+ <=> trans-2,3-Dehydroacyl-[acyl-carrier protein] + NADPH + H+ (R01404, EC 1.3.1.10). Catalysed by enoyl-[acyl-carrier protein] reductase I: Cs308_0968.
Deoxycytidine <=> dCMP. dCMP + H2O <=> Deoxycytidine + Orthophosphate (R01664, EC 3.1.3.5). Catalysed by 5'/3'-nucleotidase: Cs308_0839.
Nicotinamide-beta-riboside <=> Nicotinamide D-ribonucleotide. Nicotinamide D-ribonucleotide + H2O <=> Nicotinamide-beta-riboside + Orthophosphate (R02323, EC 3.1.3.5). Catalysed by 5'/3'-nucleotidase: Cs308_0839.
Deoxyuridine <=> dUMP. dUMP + H2O <=> Deoxyuridine + Orthophosphate (R02102, EC 3.1.3.5). Catalysed by 5'/3'-nucleotidase: Cs308_0839.
beta-D-Fructose 6-phosphate <=> alpha-D-Glucose 6-phosphate. alpha-D-Glucose 6-phosphate <=> beta-D-Fructose 6-phosphate (R02740, EC 5.3.1.9). Catalysed by glucose-6-phosphate isomerase: Cs308_0648.
3-Oxoacyl-[acyl-carrier protein] <=> (3R)-3-Hydroxyacyl-[acyl-carrier protein]. (3R)-3-Hydroxyacyl-[acyl-carrier protein] + NADP+ <=> 3-Oxoacyl-[acyl-carrier protein] + NADPH + H+ (R02767, EC 1.1.1.100). Catalysed by 3-oxoacyl-[acyl-carrier protein] reductase: Cs308_0868.
(3R)-3-Hydroxyacyl-[acyl-carrier protein] <=> trans-2,3-Dehydroacyl-[acyl-carrier protein]. (3R)-3-Hydroxyacyl-[acyl-carrier protein] <=> trans-2,3-Dehydroacyl-[acyl-carrier protein] + H2O (R10208, EC 4.2.1.59). Catalysed by 3-hydroxyacyl-[acyl-carrier-protein] dehydratase: Cs308_0282.
UDP-N-acetylmuramoyl-L-alanine <=> UDP-N-acetylmuramoyl-L-alanyl-D-glutamate. ATP + UDP-N-acetylmuramoyl-L-alanine + D-Glutamate <=> ADP + Orthophosphate + UDP-N-acetylmuramoyl-L-alanyl-D-glutamate (R02783, EC 6.3.2.9). Catalysed by UDP-N-acetylmuramoylalanine--D-glutamate ligase: Cs308_0530.
UDP-N-acetylmuramoyl-L-alanyl-gamma-D-glutamyl-L-lysine <=> UDPMurNAc(oyl-L-Ala-D-gamma-Glu-L-Lys-D-Ala-D-Ala). ATP + UDP-N-acetylmuramoyl-L-alanyl-gamma-D-glutamyl-L-lysine + D-Alanyl-D-alanine <=> ADP + Orthophosphate + UDPMurNAc(oyl-L-Ala-D-gamma-Glu-L-Lys-D-Ala-D-Ala) (R04573, EC 6.3.2.10). Catalysed by UDP-N-acetylmuramoyl-tripeptide--D-alanyl-D-alanine ligase: Cs308_0528.
UDPMurNAc(oyl-L-Ala-D-gamma-Glu-L-Lys-D-Ala-D-Ala) <=> MurAc(oyl-L-Ala-D-gamma-Glu-L-Lys-D-Ala-D-Ala)-diphospho-undecaprenol. UDPMurNAc(oyl-L-Ala-D-gamma-Glu-L-Lys-D-Ala-D-Ala) + di-trans,poly-cis-Undecaprenyl phosphate <=> UMP + MurAc(oyl-L-Ala-D-gamma-Glu-L-Lys-D-Ala-D-Ala)-diphospho-undecaprenol (R05629, EC 2.7.8.13). Catalysed by phospho-N-acetylmuramoyl-pentapeptide-transferase: Cs308_0529.
MurAc(oyl-L-Ala-D-gamma-Glu-L-Lys-D-Ala-D-Ala)-diphospho-undecaprenol <=> Undecaprenyl-diphospho-N-acetylmuramoyl-(N-acetylglucosamine)-L-alanyl-gamma-D-glutamyl-L-lysyl-D-alanyl-D-alanine. MurAc(oyl-L-Ala-D-gamma-Glu-L-Lys-D-Ala-D-Ala)-diphospho-undecaprenol + UDP-N-acetyl-alpha-D-glucosamine <=> Undecaprenyl-diphospho-N-acetylmuramoyl-(N-acetylglucosamine)-L-alanyl-gamma-D-glutamyl-L-lysyl-D-alanyl-D-alanine + UDP (R05662, EC 2.4.1.227). Catalysed by UDP-N-acetylglucosamine--N-acetylmuramyl-(pentapeptide) pyrophosphoryl-undecaprenol N-acetylglucosamine transferase: Cs308_0533.
XTP <=> Xanthosine 5'-phosphate. XTP + H2O <=> Xanthosine 5'-phosphate + Diphosphate (R02720, EC 3.6.1.66). Catalysed by XTP/dITP diphosphohydrolase: Cs308_0405.
UDP-N-acetylmuramoyl-L-alanine <=> UDP-N-acetylmuramate. ATP + UDP-N-acetylmuramate + L-Alanine <=> ADP + Orthophosphate + UDP-N-acetylmuramoyl-L-alanine (R03193, EC 6.3.2.8). Catalysed by UDP-N-acetylmuramate--alanine ligase: Cs308_0534.
3'-AMP <=> Adenosine. 3'-AMP + H2O <=> Adenosine + Orthophosphate (R01562, EC 3.1.3.6). Catalysed by 5'/3'-nucleotidase: Cs308_0839.
3'-UMP <=> Uridine. 3'-UMP + H2O <=> Uridine + Orthophosphate (R01877, EC 3.1.3.6). Catalysed by 5'/3'-nucleotidase: Cs308_0839.
L-Selenocysteine <=> L-Alanine + Hydrogen selenide. L-Selenocysteine + Reduced acceptor <=> Hydrogen selenide + L-Alanine + Acceptor (R03599, EC 4.4.1.16). Catalysed by cysteine desulfurase / selenocysteine lyase: Cs308_0322.
Glutaminyl-tRNA <=> L-Glutamyl-tRNA(Gln). Glutaminyl-tRNA + L-Glutamate + Orthophosphate + ADP <=> L-Glutamyl-tRNA(Gln) + L-Glutamine + ATP + H2O (R03905, EC 6.3.5.7). Catalysed by aspartyl-tRNA(Asn)/glutamyl-tRNA(Gln) amidotransferase subunit A: Cs308_0061; aspartyl-tRNA(Asn)/glutamyl-tRNA(Gln) amidotransferase subunit B: Cs308_0060; aspartyl-tRNA(Asn)/glutamyl-tRNA(Gln) amidotransferase subunit C: Cs308_0062.
3'-CMP <=> Cytidine. 3'-CMP + H2O <=> Cytidine + Orthophosphate (R02370, EC 3.1.3.6). Catalysed by 5'/3'-nucleotidase: Cs308_0839.
L-Selenomethionine <=> Selenomethionyl-tRNA(Met). ATP + L-Selenomethionine + tRNA(Met) <=> AMP + Diphosphate + Selenomethionyl-tRNA(Met) (R04773, EC 6.1.1.10). Catalysed by methionyl-tRNA synthetase: Cs308_0737.
Guanosine 3'-phosphate <=> Guanosine. Guanosine 3'-phosphate + H2O <=> Guanosine + Orthophosphate (R02148, EC 3.1.3.6). Catalysed by 5'/3'-nucleotidase: Cs308_0839.
(R)-Lipoate <=> Lipoyl-AMP. ATP + (R)-Lipoate <=> Diphosphate + Lipoyl-AMP (R07770, EC 6.3.1.20). Catalysed by lipoate---protein ligase: Cs308_0247.
(R)-Lipoate <=> Enzyme N6-(lipoyl)lysine. ATP + (R)-Lipoate + [Lipoyl-carrier protein]-L-lysine <=> Protein N6-(lipoyl)lysine + AMP + Diphosphate (R11143, EC 6.3.1.20). Catalysed by lipoate---protein ligase: Cs308_0247.
H. pylori KDO2-lipid IVA <=> Stearoyl-KDO2-lipid IVA. Octadecanoyl-[acyl-carrier protein] + H. pylori KDO2-lipid IVA <=> Stearoyl-KDO2-lipid IVA + Acyl-carrier protein (R12193, EC 2.3.1.-). Catalysed by Kdo2-lipid IVA lauroyltransferase/acyltransferase: Cs308_0713.
Acyl-[acyl-carrier protein] <=> Acyl phosphate. Acyl-[acyl-carrier protein] + Orthophosphate <=> Acyl phosphate + Acyl-carrier protein (R12240, EC 2.3.1.274). Catalysed by phosphate acyltransferase: Cs308_0585.
(R)-Lipoate <=> Lipoylprotein. ATP + (R)-Lipoate + Glycine cleavage system H <=> Lipoylprotein + AMP + Diphosphate (R12433, EC 6.3.1.20). Catalysed by lipoate---protein ligase: Cs308_0247.
Dihydrolipoate <=> Dihydrolipoyl-AMP. ATP + Dihydrolipoate <=> Dihydrolipoyl-AMP + Diphosphate (R12434). Catalysed by lipoate---protein ligase: Cs308_0247.
Acyl-[acyl-carrier protein] + Malonyl-[acyl-carrier protein] <=> 3-Oxoacyl-[acyl-carrier protein] + CO2 + Acyl-carrier protein (R02768, EC 2.3.1.179). Catalysed by 3-oxoacyl-[acyl-carrier-protein] synthase II: Cs308_0544.

## Other genes on the map
Cs308_0702: V/A-type H+/Na+-transporting ATPase subunit A [K02117; EC 7.1.2.2, 7.2.2.1]
Cs308_0703: V/A-type H+/Na+-transporting ATPase subunit B [K02118]
Cs308_0704: V/A-type H+/Na+-transporting ATPase subunit D [K02120]
Cs308_0700: V/A-type H+/Na+-transporting ATPase subunit E [K02121]
Cs308_0705: V/A-type H+/Na+-transporting ATPase subunit I [K02123]
Cs308_0706: V/A-type H+/Na+-transporting ATPase subunit K [K02124]
Cs308_0981: cell division protein FtsI (penicillin-binding protein 3) [K03587; EC 3.4.16.4]
Cs308_0303: serine-type D-Ala-D-Ala carboxypeptidase (penicillin-binding protein 5/6) [K07258; EC 3.4.16.4]

## Modules complete in this genome
Shikimate pathway, phosphoenolpyruvate + erythrose-4P => chorismate (M00022)
Pyrimidine ribonucleotide biosynthesis, UMP => UDP/UTP,CDP/CTP (M00052)
Deoxyribonucleotide biosynthesis, ADP/GDP/CDP/UDP => dATP/dGTP/dCTP/dUTP (M00053)
Citrate cycle, second carbon oxidation, 2-oxoglutarate => oxaloacetate (M00011)
Glycolysis, core module involving three-carbon compounds (M00002)
Pentose phosphate pathway (Pentose phosphate cycle) (M00004)
Pentose phosphate pathway, oxidative phase, glucose-6P => ribulose-5P (M00006)
Pentose phosphate pathway, non-oxidative phase, fructose-6P => ribose-5P (M00007)
Heme biosynthesis, plants and bacteria, glutamate => heme (M00121)
Biotin biosynthesis, pimeloyl-ACP/CoA => biotin (M00123)
Fatty acid biosynthesis, elongation (M00083)
Pyruvate oxidation, pyruvate => acetyl-CoA (M00307)
Phosphatidylethanolamine (PE) biosynthesis, PA => PS => PE (M00093)
Glycogen biosynthesis, glucose-1P => glycogen/starch (M00854)
UDP-GlcNAc biosynthesis, prokaryotes, Fru-6P => UDP-GlcNAc (M00909)
